Phenylobacterium-zucineum (paromita98/RECONSTRUCTION-OF-GENOME-SCALE-METABOLIC-MODEL): Entner-Doudoroff pathway III (semi-phosphorylative)
Organism: Phenylobacterium zucineum
22 reactions and 6 genes.

- 2-Phospho-D-glycerate <-> H2O + Phosphoenolpyruvate in the cytosol. 2-phospho-D-glycerate hydro-lyase (phosphoenolpyruvate-forming) (EC 4.2.1.11), encoded by NC_011144_1_1957917_1956661.
- H+ + ADP + Phosphoenolpyruvate -> Pyruvate + ATP in the cytosol. ATP:pyruvate 2-O-phosphotransferase (EC 2.7.1.40), encoded by NC_011144_1_3688962_3687583.
- 2-Dehydro-3-deoxy-D-galactonate 6-phosphate <-> Pyruvate + Glyceraldehyde3-phosphate in the cytosol. 2-dehydro-3-deoxy-D-galactonate-6-phosphate D-glyceraldehyde-3-phosphate-lyase (pyruvate-forming) (EC 4.1.2.55, 4.1.2.14), encoded by NC_011144_1_3684055_3683492.
- 2-Keto-3-deoxy-6-phosphogluconate <-> Pyruvate + Glyceraldehyde3-phosphate in the cytosol. 2-dehydro-3-deoxy-D-gluconate-6-phosphate D-glyceraldehyde-3-phosphate-lyase (EC 4.1.2.55, 4.1.2.14), encoded by NC_011144_1_3684055_3683492.
- (2R)-2-hydroxy-4-oxopentanedioate <-> Pyruvate + Glyoxalate in the cytosol. D-4-Hydroxy-2-oxoglutarate glyoxylate-lyase (EC 4.1.2.55, 4.1.2.14), encoded by NC_011144_1_3684055_3683492.
- H+ + Phosphoenolpyruvate + GDP -> Pyruvate + GTP in the cytosol. GTP:pyruvate 2-O-phosphotransferase (EC 2.7.1.40), encoded by NC_011144_1_3688962_3687583.
- H+ + Phosphoenolpyruvate + CDP -> Pyruvate + CTP in the cytosol. CTP:pyruvate 2-O-phosphotransferase (EC 2.7.1.40), encoded by NC_011144_1_3688962_3687583.
- H+ + UDP + Phosphoenolpyruvate -> Pyruvate + UTP in the cytosol. UTP:pyruvate 2-O-phosphotransferase (EC 2.7.1.40), encoded by NC_011144_1_3688962_3687583.
- H+ + Phosphoenolpyruvate + IDP -> Pyruvate + ITP in the cytosol. ITP:pyruvate 2-O-phosphotransferase (EC 2.7.1.40), encoded by NC_011144_1_3688962_3687583.
- H+ + Phosphoenolpyruvate + dADP -> Pyruvate + dATP in the cytosol. dATP:pyruvate 2-O-phosphotransferase (EC 2.7.1.40), encoded by NC_011144_1_3688962_3687583.
- H+ + Phosphoenolpyruvate + dGDP -> Pyruvate + dGTP in the cytosol. dGTP:pyruvate 2-O-phosphotransferase (EC 2.7.1.40), encoded by NC_011144_1_3688962_3687583.
- H+ + Phosphoenolpyruvate + NDP -> Pyruvate + NTP in the cytosol. NTP:pyruvate O2-phosphotransferase (EC 2.7.1.40), encoded by NC_011144_1_3688962_3687583.
- 2-Phospho-D-glycerate <-> 3-Phosphoglycerate in the cytosol. 2-Phospho-D-glycerate 2,3-phosphomutase (EC 5.4.2.11, 3.1.3.13), encoded by NC_011143_1_32665_31997 or NC_011144_1_3378067_3377366.
- H2O + Gluconolactone -> H+ + GLCN in the cytosol. D-Glucono-1,5-lactone lactonohydrolase (EC 3.1.1.17), no gene assigned.
- GLCN -> H2O + 2-keto-3-deoxygluconate in the cytosol. D-gluconate hydro-lyase (2-dehydro-3-deoxy-D-gluconate-forming) (EC 4.2.1.140, 4.2.1.39), encoded by NC_011144_1_2837121_2838311.
- ATP + 2-keto-3-deoxygluconate -> H+ + ADP + 2-Keto-3-deoxy-6-phosphogluconate in the cytosol. ATP:2-dehydro-3-deoxy-D-gluconate 6-phosphotransferase (EC 2.7.1.178, 2.7.1.45), no gene assigned.
- ATP + 2-keto-3-deoxygluconate -> H+ + ADP + 2-Dehydro-3-deoxy-D-galactonate 6-phosphate in the cytosol. ATP:2-dehydro-3-deoxy-D-gluconate 6-phosphotransferase (EC 2.7.1.178, 2.7.1.45), no gene assigned.
- H2O + L-Arabinono-1,5-lactone -> H+ + L-Arabinonate in the cytosol. L-Arabinono-1,5-lactone lactonohydrolase (EC 3.1.1.17), no gene assigned.
- H2O + L-Gulonolactone <-> H+ + Gulonate in the cytosol. L-Gulono-1,4-lactone lactonohydrolase (EC 3.1.1.17), no gene assigned.
- H2O + 2-Oxepanone -> H+ + 6-Hydroxyhexanoate in the cytosol. epsilon-Caprolactone lactonohydrolase (EC 3.1.1.17), no gene assigned.
- 3-Phospho-D-erythronate <-> H2O + Phosphoenol-4-deoxy-3-tetrulosonate in the cytosol. 3-Phospho-D-erythronate hydro-lyase (EC 4.2.1.11), encoded by NC_011144_1_1957917_1956661.
- H2O + Dehydroascorbate -> 2,3-Dioxo-L-gulonate in the cytosol. L-Dehydroascorbate lactonohydrolase (EC 3.1.1.17), no gene assigned.